# Cardiolipin Biosynthesis CL(i-12:0/i-14:0/i-15:0/a-21:0) (SMP0051875, PW052783)

Organism: Homo sapiens
Category: Disease

## Summary
Cardiolipin (CL) is an important component of the inner mitochondrial membrane where it constitutes about 20% of the total lipid composition. It is essential for the optimal function of numerous enzymes that are involved in mitochondrial energy metabolism. (Wikipedia) Cardiolipin biosynthesis occurs mainly in the mitochondria, but there also exists an alternative synthesis route for CDP-diacylglycerol that takes place in the endoplasmic reticulum. This second route may supplement this pathway. All membrane-localized enzymes are coloured dark green in the image. First, dihydroxyacetone phosphate (or glycerone phosphate) from glycolysis is used by the cytosolic enzyme glycerol-3-phosphate dehydrogenase [NAD(+)] to synthesize sn-glycerol 3-phosphate. Second, the mitochondrial outer membrane enzyme glycerol-3-phosphate acyltransferase esterifies an acyl-group to the sn-1 position of sn-glycerol 3-phosphate to form 1-acyl-sn-glycerol 3-phosphate (lysophosphatidic acid or LPA). Third, the enzyme 1-acyl-sn-glycerol-3-phosphate acyltransferase converts LPA into phosphatidic acid (PA or 1,2-diacyl-sn-glycerol 3-phosphate) by esterifying an acyl-group to the sn-2 position of the glycerol backbone. PA is then transferred to the inner mitochondrial membrane to continue cardiolipin synthesis. Fourth, magnesium-dependent phosphatidate cytidylyltransferase catalyzes the conversion of PA into CDP-diacylglycerol. Fifth, CDP-diacylglycerol--glycerol-3-phosphate 3-phosphatidyltransferase synthesizes phosphatidylglycerophosphate (PGP). Sixth, phosphatidylglycerophosphatase and protein-tyrosine phosphatase dephosphorylates PGP to form phosphatidylglycerol (PG). Last, cardiolipin synthase catalyzes the synthesis of cardiolipin by transferring a phosphatidyl group from a second CDP-diacylglycerol to PG. It requires a divalent metal cation cofactor. Newly synthesized cardiolipins undergo remodeling, a process carried out by the enzyme tafazzin. A mutated tafazzin gene disrupts this post-synthetic remodeling and causes Barth syndrome (BTHS), an X-linked human disease (PMID: 16973164). BTHS patients seem to lack acyl specificity and consequently, many potential cardiolipin species can exist (PMID: 16226238).

## Reactions
1. NADH + Dihydroxyacetone phosphate + Hydrogen Ion => NAD + Glycerol 3-phosphate; enzyme: Glycerol-3-phosphate dehydrogenase [NAD(+)], cytoplasmic (GPD1)
2. Isododecanoyl-CoA + Glycerol 3-phosphate => Coenzyme A + LPA(i-12:0/0:0); enzyme: Glycerol-3-phosphate acyltransferase 1, mitochondrial (GPAM)
3. LPA(i-12:0/0:0) + Isotetradecanoyl-CoA => Coenzyme A + PA(i-12:0/i-14:0); enzyme: 1-acyl-sn-glycerol-3-phosphate acyltransferase epsilon (AGPAT5)
4. PA(i-12:0/i-14:0) + Cytidine triphosphate => Pyrophosphate + CDP-DG(i-12:0/i-14:0); enzyme: Phosphatidate cytidylyltransferase 2 (CDS2); EC 2.7.7.41
5. Glycerol 3-phosphate + CDP-DG(i-12:0/i-14:0) => Cytidine monophosphate + PGP(i-12:0/i-14:0); enzyme: CDP-diacylglycerol--glycerol-3-phosphate 3-phosphatidyltransferase, mitochondrial (PGS1); EC 2.7.8.5
6. PGP(i-12:0/i-14:0) + Water => PG(i-12:0/i-14:0) + Phosphate; enzyme: Phosphatidylglycerophosphatase and protein-tyrosine phosphatase 1 (PTPMT1)
7. CDP-DG(i-15:0/a-21:0) + PG(i-12:0/i-14:0) => Cytidine monophosphate + CL(i-12:0/i-14:0/i-15:0/a-21:0); enzyme: Cardiolipin synthase (CRLS1)

## Linked pathways
Glycolysis via Dihydroxyacetone phosphate

## Proteins
Phosphatidate cytidylyltransferase 2 (CDS2, O95674); Cardiolipin synthase (CRLS1, Q9UJA2); CDP-diacylglycerol--glycerol-3-phosphate 3-phosphatidyltransferase, mitochondrial (PGS1, Q32NB8); Glycerol-3-phosphate acyltransferase 1, mitochondrial (GPAM, Q9HCL2); Glycerol-3-phosphate dehydrogenase [NAD(+)], cytoplasmic (GPD1, P21695); Phosphatidylglycerophosphatase and protein-tyrosine phosphatase 1 (PTPMT1, Q8WUK0); 1-acyl-sn-glycerol-3-phosphate acyltransferase epsilon (AGPAT5, Q9NUQ2)

## Metabolites
CDP-DG(i-12:0/i-14:0); CDP-DG(i-15:0/a-21:0); CL(i-12:0/i-14:0/i-15:0/a-21:0); Coenzyme A; Cytidine monophosphate; Cytidine triphosphate; Dihydroxyacetone phosphate; Glycerol 3-phosphate; Hydrogen Ion; Isododecanoyl-CoA; Isotetradecanoyl-CoA; LPA(i-12:0/0:0); NAD; NADH; PA(i-12:0/i-14:0); PG(i-12:0/i-14:0); PGP(i-12:0/i-14:0); Phosphate; Pyrophosphate; Water

## References
PMID 16678169, PMID 21173190, PMID 22409430, PMID 18238778, PMID 16460752, PMID 24549054, PMID 7772607, PMID 14702039, PMID 17974005